Lactobacillus plantarum strain Nizo2806 (Tjmoutinho/Lactobacillus): Glycolysis / Gluconeogenesis
Organism: Lactiplantibacillus plantarum
22 reactions and 43 genes.
The model file names no subsystems; reactions are grouped by the subsystem or pathway that their identifiers have in BiGG, VMH, KEGG or MetaCyc, so a group may be only a fragment of its pathway.

1. ATP:oxaloacetate carboxy-lyase (transphosphorylating;phosphoenolpyruvate-forming) (rxn00247_c), EC 4.1.1.49
   ATP + Oxaloacetate => ADP + CO2 + Phosphoenolpyruvate  (cytosol)
   Genes: 1590_._218_._peg_._2752

2. ITP:oxaloacetate carboxy-lyase (adding ITP; phosphoenolpyruvate-forming) (rxn00519_c), EC 4.1.1.32
   Oxaloacetate + ITP <=> CO2 + Phosphoenolpyruvate + IDP  (cytosol)
   Genes: 1590_._218_._peg_._145

3. ATP:pyruvate 2-O-phosphotransferase (rxn00148_c), EC 2.7.1.40
   ATP + Pyruvate <=> ADP + Phosphoenolpyruvate + H+  (cytosol)
   Genes: 1590_._218_._peg_._402

4. 2-phospho-D-glycerate hydro-lyase (phosphoenolpyruvate-forming) (rxn00459_c), EC 4.2.1.11
   2-Phospho-D-glycerate <=> H2O + Phosphoenolpyruvate  (cytosol)
   Genes: 1590_._218_._peg_._1688 or 1590_._218_._peg_._3 or 1590_._218_._peg_._423

5. Salicin 6-phosphate glucohydrolase (rxn03482_c), EC 3.2.1.86
   H2O + Salicin-6P => beta-D-Glucose 6-phosphate + Saligenin  (cytosol)
   Genes: (1590_._218_._peg_._1026 or 1590_._218_._peg_._1364 or 1590_._218_._peg_._1472 or 1590_._218_._peg_._1993 or 1590_._218_._peg_._1994 or 1590_._218_._peg_._2656 or 1590_._218_._peg_._2657 or 1590_._218_._peg_._2669 or 1590_._218_._peg_._2670 or 1590_._218_._peg_._645) or (1590_._218_._peg_._1026 or 1590_._218_._peg_._1364 or 1590_._218_._peg_._1472 or 1590_._218_._peg_._1993 or 1590_._218_._peg_._1994 or 1590_._218_._peg_._2656 or 1590_._218_._peg_._2657 or 1590_._218_._peg_._2669 or 1590_._218_._peg_._2670 or 1590_._218_._peg_._645)

6. beta-D-Glucose 6-phosphate ketol-isomerase (rxn02380_c), EC 5.3.1.9
   beta-D-Glucose 6-phosphate <=> D-fructose-6-phosphate  (cytosol)
   Genes: 1590_._218_._peg_._2460

7. ATP:beta-D-glucose 6-phosphotransferase (rxn01169_c), EC 2.7.1.1, 2.7.1.2
   ATP + beta-D-Glucose <=> ADP + H+ + beta-D-Glucose 6-phosphate  (cytosol)
   Genes: 1590_._218_._peg_._106

8. alpha-D-Glucose 6-phosphate ketol-isomerase (rxn01977_c), EC 5.1.3.15, 5.3.1.9
   D-glucose-6-phosphate <=> beta-D-Glucose 6-phosphate  (cytosol)
   Genes: 1590_._218_._peg_._2460

9. D-Glyceraldehyde-3-phosphate:NAD+ oxidoreductase(phosphorylating) (rxn00781_c), EC 1.2.1.12, 1.2.1.59
   NAD + Phosphate + Glyceraldehyde3-phosphate <=> NADH + H+ + 1,3-Bisphospho-D-glycerate  (cytosol)
   Genes: 1590_._218_._peg_._1685

10. ATP:3-phospho-D-glycerate 1-phosphotransferase (rxn01100_c), EC 2.7.2.3
   ATP + 3-Phosphoglycerate <=> ADP + 1,3-Bisphospho-D-glycerate  (cytosol)
   Genes: 1590_._218_._peg_._1686

11. GTP:oxaloacetate carboxy-lyase (adding GTP;phosphoenolpyruvate-forming) (rxn00305_c), EC 4.1.1.32
   Oxaloacetate + GTP => CO2 + GDP + Phosphoenolpyruvate  (cytosol)
   Genes: 1590_._218_._peg_._145

12. (S)-Lactate:NAD+ oxidoreductase (rxn00499_c), EC 1.1.1.27
   NAD + L-Lactate <=> NADH + Pyruvate + H+  (cytosol)
   Genes: (1590_._218_._peg_._1088 or 1590_._218_._peg_._1953 or 1590_._218_._peg_._2407 or 1590_._218_._peg_._2537 or 1590_._218_._peg_._569) or (1590_._218_._peg_._1088 or 1590_._218_._peg_._1953 or 1590_._218_._peg_._2407 or 1590_._218_._peg_._2537 or 1590_._218_._peg_._569)

13. pyruvate:thiamin diphosphate acetaldehydetransferase (decarboxylating) (rxn00011_c), EC 1.2.4.1, 2.2.1.6, 4.1.1.1
   Pyruvate + TPP + H+ => CO2 + 2-Hydroxyethyl-ThPP  (cytosol)
   Genes: 1590_._218_._peg_._1875 or (1590_._218_._peg_._736 and 1590_._218_._peg_._737)

14. 2-(alpha-Hydroxyethyl)thiamine diphosphate:lipoamide (rxn02342_c), EC 1.2.4.1
   Lipoamide + 2-Hydroxyethyl-ThPP <=> TPP + S-Acetyldihydrolipoamide  (cytosol)
   Genes: 1590_._218_._peg_._736 and 1590_._218_._peg_._737

15. acetyl-CoA:enzyme N6-(dihydrolipoyl)lysine S-acetyltransferase (rxn01871_c), EC 2.3.1.12
   Acetyl-CoA + Dihydrolipoamide <=> CoA + S-Acetyldihydrolipoamide  (cytosol)
   Genes: 1590_._218_._peg_._735

16. D-glyceraldehyde-3-phosphate aldose-ketose-isomerase (rxn00747_c), EC 5.3.1.1
   Glyceraldehyde3-phosphate <=> Glycerone-phosphate  (cytosol)
   Genes: 1590_._218_._peg_._1687

17. Arbutin 6-phosphate glucohydrolase (rxn03481_c), EC 3.2.1.86
   H2O + Arbutin-6P => Quinol + beta-D-Glucose 6-phosphate  (cytosol)
   Genes: (1590_._218_._peg_._1026 or 1590_._218_._peg_._1364 or 1590_._218_._peg_._1472 or 1590_._218_._peg_._1993 or 1590_._218_._peg_._1994 or 1590_._218_._peg_._2656 or 1590_._218_._peg_._2657 or 1590_._218_._peg_._2669 or 1590_._218_._peg_._2670 or 1590_._218_._peg_._645) or (1590_._218_._peg_._1026 or 1590_._218_._peg_._1364 or 1590_._218_._peg_._1472 or 1590_._218_._peg_._1993 or 1590_._218_._peg_._1994 or 1590_._218_._peg_._2656 or 1590_._218_._peg_._2657 or 1590_._218_._peg_._2669 or 1590_._218_._peg_._2670 or 1590_._218_._peg_._645)

18. 2-Phospho-D-glycerate 2,3-phosphomutase (rxn01106_c), EC 5.4.2.1, 5.4.2.11, 5.4.2.12
   2-Phospho-D-glycerate <=> 3-Phosphoglycerate  (cytosol)
   Genes: 1590_._218_._peg_._1503 or 1590_._218_._peg_._2847

19. Ethanol:NAD+ oxidoreductase (rxn00543_c), EC 1.1.1.1, 1.1.1.71
   NAD + Ethanol <=> NADH + H+ + Acetaldehyde  (cytosol)
   Genes: (1590_._218_._peg_._1242 or 1590_._218_._peg_._1401 or 1590_._218_._peg_._190 or 1590_._218_._peg_._2383 or 1590_._218_._peg_._3129) or (1590_._218_._peg_._1242 or 1590_._218_._peg_._1401 or 1590_._218_._peg_._190 or 1590_._218_._peg_._2383 or 1590_._218_._peg_._3129)

20. Acetaldehyde:NAD+ oxidoreductase (rxn00506_c), EC 1.2.1.3, 1.2.1.5
   H2O + NAD + Acetaldehyde => NADH + Acetate + 2 H+  (cytosol)
   Genes: 1590_._218_._peg_._3066

21. alpha-D-Glucose 1-phosphate 1,6-phosphomutase (rxn00704_c), EC 5.4.2.2, 5.4.2.5
   Glucose-1-phosphate <=> D-glucose-6-phosphate  (cytosol)
   Genes: 1590_._218_._peg_._1664 or (1590_._218_._peg_._3052 or 1590_._218_._peg_._3079)

22. D-glucose 1-epimerase (rxn01171_c), EC 5.1.3.3
   D-Glucose <=> beta-D-Glucose  (cytosol)
   Genes: 1590_._218_._peg_._1720 or 1590_._218_._peg_._2693

Genes: 1590_._218_._peg_._2752, 1590_._218_._peg_._736, 1590_._218_._peg_._737, 1590_._218_._peg_._145, 1590_._218_._peg_._402, 1590_._218_._peg_._1026, 1590_._218_._peg_._1364, 1590_._218_._peg_._1472, 1590_._218_._peg_._1993, 1590_._218_._peg_._1994, 1590_._218_._peg_._2656, 1590_._218_._peg_._2657, 1590_._218_._peg_._2669, 1590_._218_._peg_._2670, 1590_._218_._peg_._645, 1590_._218_._peg_._1685, 1590_._218_._peg_._3066, 1590_._218_._peg_._2460, 1590_._218_._peg_._1088, 1590_._218_._peg_._1953, 1590_._218_._peg_._2407, 1590_._218_._peg_._2537, 1590_._218_._peg_._569, 1590_._218_._peg_._1687, 1590_._218_._peg_._735, 1590_._218_._peg_._106, 1590_._218_._peg_._1686, 1590_._218_._peg_._1503, 1590_._218_._peg_._2847, 1590_._218_._peg_._1242, 1590_._218_._peg_._1401, 1590_._218_._peg_._190, 1590_._218_._peg_._2383, 1590_._218_._peg_._3129, 1590_._218_._peg_._1875, 1590_._218_._peg_._1688, 1590_._218_._peg_._3, 1590_._218_._peg_._423, 1590_._218_._peg_._1664, 1590_._218_._peg_._3052, 1590_._218_._peg_._3079, 1590_._218_._peg_._1720, 1590_._218_._peg_._2693